Alanine, aspartate and glutamate metabolism in Saccharomyces cerevisiae S288C
Subsystem of Model Exported from COBRA Toolbox (hongzhonglu/yeast_GEM_multi_omics_analysis), a genome-scale metabolic model of Saccharomyces cerevisiae S288C. It holds 13 reactions and 15 genes.

- glyoxylate + L-alanine => L-glycine + pyruvate in the cytoplasm. alanine glyoxylate aminotransferase, encoded by AGX1 [YFL030W].
- 2-oxoglutarate + L-aspartate <=> L-glutamate + oxaloacetate in the cytoplasm. aspartate transaminase, encoded by AAT2 [YLR027C].
- 2-oxoglutarate + L-alanine <=> L-glutamate + pyruvate in the cytoplasm. L-alanine transaminase, encoded by ALT1 [YLR089C].
- Threo-3-hydroxy-L-aspartate <=> ammonium + oxaloacetate in the cytoplasm. threo-3-hydroxy-L-aspartate ammonia-lyase, encoded by SRY1 [YKL218C]. added after new annotation (PR #142)
- 2-oxoglutarate + L-aspartate <=> L-glutamate + oxaloacetate in the cytoplasm. aspartate transaminase, encoded by AAT2 [YLR027C].
- H+ + L-glutamate => CO2 + gamma-aminobutyrate in the cytoplasm. glutamate decarboxylase, encoded by GAD1 [YMR250W].
- 2-oxoglutarate + gamma-aminobutyrate => L-glutamate + succinic semialdehyde in the cytoplasm. 4-aminobutyrate transaminase, encoded by UGA1 [YGR019W].
- ammonium + ATP + L-glutamate => ADP + H+ + L-glutamine + phosphate in the cytoplasm. glutamine synthetase, encoded by GLN1 [YPR035W].
- ATP + H2O + L-aspartate + L-glutamine => AMP + diphosphate + H+ + L-asparagine + L-glutamate in the cytoplasm. asparagine synthase (glutamine-hydrolysing), encoded by ASN2 [YGR124W] or ASN1 [YPR145W].
- D-fructose 6-phosphate + L-glutamine => alpha-D-glucosamine 6-phosphate + L-glutamate in the cytoplasm. glutamine-fructose-6-phosphate transaminase, encoded by YMR084W or GFA1 [YKL104C]. alternative MetaNetX ID MNXR124393 (PR #220)
- H2O + NADP(+) + succinic semialdehyde => 2 H+ + NADPH + succinate in the cytoplasm. succinate-semialdehyde dehydrogenase (NADP), encoded by UGA2 [YBR006W].
- H2O + 2-Oxoglutaramate <=> 2-oxoglutarate + ammonium in the cytoplasm. Monoamide of a dicarboxylic acid amidohydrolase, encoded by NIT3 [YLR351C]. added after new annotation (PR #142)
- 2-oxoglutarate + ammonium + H+ + NADPH => H2O + L-glutamate + NADP(+) in the cytoplasm. glutamate dehydrogenase (NADP), encoded by GDH3 [YAL062W] or GDH1 [YOR375C].

Genes: UGA1, AGX1, ASN2, ASN1, AAT2, GAD1, GDH3, GDH1, GLN1, YMR084W, GFA1, ALT1, UGA2, SRY1, NIT3